One subsystem of iPC815 (pascalaldo/bigg_models_data), a genome-scale metabolic model of an organism or community that the file does not name: 214 reactions and 20 genes (part 1 of 2).
The model file names no subsystems; reactions are grouped by the subsystem or pathway that their identifiers have in BiGG, VMH, KEGG or MetaCyc, so a group may be only a fragment of its pathway.

- applipoprotein + phosphatidylethanolamine (dihexadecanoyl; n-C16:0) -> 2-Acyl-sn-glycero-3-phosphoethanolamine (n-C16:0) + lipoprotein in the periplasm. apolipoprotein N-acyltransferase (phosphatidylethanolamine; periplasm), encoded by YPO2616 and YPO2394.
- sn-Glycero-3-phosphocholine + H2O -> Choline + Glycerol 3-phosphate + H+ in the cytosol. Glycerophosphodiester phosphodiesterase (Glycerophosphocholine) (EC 3.1.4.2, 3.1.4.46), encoded by YPO3827.
- Dodecanoyl-ACP (n-C12:0ACP) + Glycerol 3-phosphate -> 1-dodecanoyl-sn-glycerol 3-phosphate + acyl carrier protein in the cytosol. glycerol-3-phosphate acyltransferase (C12:0) (EC 2.3.1.15), encoded by YPO0312.
- 1-dodecanoyl-sn-glycerol 3-phosphate + Dodecanoyl-ACP (n-C12:0ACP) -> acyl carrier protein + 1;2-didodecanoyl-sn-glycerol 3-phosphate in the cytosol. 1-tetradecanoyl-sn-glycerol 3-phosphate O-acyltransferase (n-C12:0) (EC 2.3.1.51), encoded by YPO0672.
- H2O + 1;2-didodecanoyl-sn-glycerol 3-phosphate -> 1;2-Diacyl-sn-glycerol (didodecanoyl; n-C12:0) + Phosphate in the cytosol. Phosphatidate phosphatase (n-C12:0), encoded by YPO2223.
- 1;2-Diacyl-sn-glycerol (didodecanoyl; n-C12:0) + ATP -> ADP + H+ + 1;2-didodecanoyl-sn-glycerol 3-phosphate in the cytosol. diacylglycerol kinase (n-C12:0), encoded by YPO0313.
- CTP + H+ + 1;2-didodecanoyl-sn-glycerol 3-phosphate -> CDP-1;2-didodecanoylglycerol + Diphosphate in the cytosol. CDP-diglyceride synthase (EC 2.7.7.41), encoded by YPO1050 or YPO2816.
- CDP-1;2-didodecanoylglycerol + H2O -> CMP + 2 H+ + 1;2-didodecanoyl-sn-glycerol 3-phosphate in the cytosol. CDP-Diacylglycerol pyrophostatase (n-C12:0) (EC 3.6.1.26), encoded by YPO3986.
- CDP-1;2-didodecanoylglycerol + Glycerol 3-phosphate <-> CMP + H+ + Phosphatidylglycerophosphate (didodecanoyl; n-C12:0) in the cytosol. Phosphatidylglycerol synthase (n-C12:0) (EC 2.7.8.5), encoded by YPO1867.
- H2O + Phosphatidylglycerophosphate (didodecanoyl; n-C12:0) -> Phosphatidylglycerol (didodecanoyl; n-C12:0) + Phosphate in the cytosol. phosphatidylglycerol phosphate phosphatase (n-C14:0) (EC 3.1.3.27), encoded by YPO2223 or YPO3179.
- 2-Acyl-sn-glycero-3-phosphoethanolamine (n-C12:0) + Phosphatidylglycerol (didodecanoyl; n-C12:0) -> acyl phosphatidylglycerol (n-C12:0) + sn-Glycero-3-phosphoethanolamine in the cytosol. Lysophospholipase L2 (acyltransferase; 2-acyl-glycerophosphoethanolamine; n-C12:0), encoded by YPO3830.
- sn-Glycero-3-phosphoethanolamine + H2O -> Ethanolamine + Glycerol 3-phosphate + H+ in the cytosol. Glycerophosphodiester phosphodiesterase (Glycerophosphoethanolamine) (EC 3.1.4.2, 3.1.4.46), encoded by YPO3827.
- Glycerol 3-phosphate + Myristoyl-ACP (n-C14:0ACP) -> 1-tetradecanoyl-sn-glycerol 3-phosphate + acyl carrier protein in the cytosol. glycerol-3-phosphate acyltransferase (C14:0) (EC 2.3.1.15), encoded by YPO0312.
- 1-tetradecanoyl-sn-glycerol 3-phosphate + Myristoyl-ACP (n-C14:0ACP) -> acyl carrier protein + 1;2-ditetradecanoyl-sn-glycerol 3-phosphate in the cytosol. 1-tetradecanoyl-sn-glycerol 3-phosphate O-acyltransferase (n-C14:0) (EC 2.3.1.51), encoded by YPO0672.
- H2O + 1;2-ditetradecanoyl-sn-glycerol 3-phosphate -> 1;2-Diacyl-sn-glycerol (ditetradecanoyl; n-C14:0) + Phosphate in the cytosol. Phosphatidate phosphatase (n-C14:0), encoded by YPO2223.
- 1;2-Diacyl-sn-glycerol (ditetradecanoyl; n-C14:0) + ATP -> ADP + H+ + 1;2-ditetradecanoyl-sn-glycerol 3-phosphate in the cytosol. diacylglycerol kinase (n-C14:0), encoded by YPO0313.
- CTP + H+ + 1;2-ditetradecanoyl-sn-glycerol 3-phosphate -> CDP-1;2-ditetradecanoylglycerol + Diphosphate in the cytosol. CDP-diglyceride synthase (EC 2.7.7.41), encoded by YPO1050 or YPO2816.
- CDP-1;2-ditetradecanoylglycerol + H2O -> CMP + 2 H+ + 1;2-ditetradecanoyl-sn-glycerol 3-phosphate in the cytosol. CDP-Diacylglycerol pyrophostatase (n-C14:0) (EC 3.6.1.26), encoded by YPO3986.
- CDP-1;2-ditetradecanoylglycerol + Glycerol 3-phosphate <-> CMP + H+ + Phosphatidylglycerophosphate (ditetradecanoyl; n-C14:0) in the cytosol. Phosphatidylglycerol synthase (n-C14:0), encoded by YPO1867.
- H2O + Phosphatidylglycerophosphate (ditetradecanoyl; n-C14:0) -> Phosphatidylglycerol (ditetradecanoyl; n-C14:0) + Phosphate in the cytosol. phosphatidylglycerol phosphate phosphatase (n-C14:0), encoded by YPO3179 or YPO2223.
- 2-Acyl-sn-glycero-3-phosphoethanolamine (n-C14:0) + Phosphatidylglycerol (ditetradecanoyl; n-C14:0) -> acyl phosphatidylglycerol (n-C14:0) + sn-Glycero-3-phosphoethanolamine in the cytosol. Lysophospholipase L2 (acyltransferase; 2-acyl-glycerophosphoethanolamine; n-C14:0), encoded by YPO3830.
- 2-Acyl-sn-glycero-3-phosphoglycerol (n-C14:0) + Phosphatidylglycerol (ditetradecanoyl; n-C14:0) -> acyl phosphatidylglycerol (n-C14:0) + Glycerophosphoglycerol in the cytosol. Lysophospholipase L2 (acyltransferase; 2-acyl-glycerophosphoglycerol; n-C14:0), encoded by YPO3830.
- Glycerophosphoglycerol + H2O -> Glycerol 3-phosphate + Glycerol + H+ in the cytosol. Glycerophosphodiester phosphodiesterase (Glycerophosphoglycerol) (EC 3.1.4.46), encoded by YPO3827.
- Glycerol 3-phosphate + cis-tetradec-7-enoyl-[acyl-carrier protein] (n-C14:1) -> 1-tetradec-7-enoyl-sn-glycerol 3-phosphate + acyl carrier protein in the cytosol. glycerol-3-phosphate acyltransferase (C14:1) (EC 2.3.1.15), encoded by YPO0312.
- 1-tetradec-7-enoyl-sn-glycerol 3-phosphate + cis-tetradec-7-enoyl-[acyl-carrier protein] (n-C14:1) -> acyl carrier protein + 1;2-ditetradec-7-enoyl-sn-glycerol 3-phosphate in the cytosol. 1-tetradec-7-enoyl-sn-glycerol 3-phosphate O-acyltransferase (n-C14:1) (EC 2.3.1.51), encoded by YPO0672.
- H2O + 1;2-ditetradec-7-enoyl-sn-glycerol 3-phosphate -> 1;2-Diacyl-sn-glycerol (ditetradec-7-enoyl; n-C14:1) + Phosphate in the cytosol. Phosphatidate phosphatase (n-C14:1), encoded by YPO2223.
- 1;2-Diacyl-sn-glycerol (ditetradec-7-enoyl; n-C14:1) + ATP -> ADP + H+ + 1;2-ditetradec-7-enoyl-sn-glycerol 3-phosphate in the cytosol. diacylglycerol kinase (n-C14:1), encoded by YPO0313.
- CTP + H+ + 1;2-ditetradec-7-enoyl-sn-glycerol 3-phosphate -> CDP-1;2-ditetradec-7-enoylglycerol + Diphosphate in the cytosol. CDP-diglyceride synthase (EC 2.7.7.41), encoded by YPO1050 or YPO2816.
- CDP-1;2-ditetradec-7-enoylglycerol + H2O -> CMP + 2 H+ + 1;2-ditetradec-7-enoyl-sn-glycerol 3-phosphate in the cytosol. CDP-Diacylglycerol pyrophostatase (n-C14:1) (EC 3.6.1.26), encoded by YPO3986.
- CDP-1;2-ditetradec-7-enoylglycerol + Glycerol 3-phosphate <-> CMP + H+ + Phosphatidylglycerophosphate (ditetradec-7-enoyl; n-C14:1) in the cytosol. Phosphatidylglycerol synthase (n-C14:1), encoded by YPO1867.
- H2O + Phosphatidylglycerophosphate (ditetradec-7-enoyl; n-C14:1) -> Phosphatidylglycerol (ditetradec-7-enoyl; n-C14:1) + Phosphate in the cytosol. phosphatidylglycerol phosphate phosphatase (n-C14:1), encoded by YPO2223 or YPO3179.
- 2-Acyl-sn-glycero-3-phosphoethanolamine (n-C14:1) + Phosphatidylglycerol (ditetradec-7-enoyl; n-C14:1) -> acyl phosphatidylglycerol (n-C14:1) + sn-Glycero-3-phosphoethanolamine in the cytosol. Lysophospholipase L2 (acyltransferase; 2-acyl-glycerophosphoethanolamine; n-C14:1), encoded by YPO3830.
- 2-Acyl-sn-glycero-3-phosphoglycerol (n-C14:1) + Phosphatidylglycerol (ditetradec-7-enoyl; n-C14:1) -> acyl phosphatidylglycerol (n-C14:1) + Glycerophosphoglycerol in the cytosol. Lysophospholipase L2 (acyltransferase; 2-acyl-glycerophosphoglycerol; n-C14:1), encoded by YPO3830.
- CDP-1;2-ditetradec-7-enoylglycerol + L-Serine -> CMP + H+ + phosphatidylserine (ditetradec-7-enoyl; n-C14:1) in the cytosol. Phosphatidylserine syntase (n-C14:1), encoded by YPO3273.
- H+ + phosphatidylserine (ditetradec-7-enoyl; n-C14:1) -> CO2 + phosphatidylethanolamine (ditetradec-7-enoyl; n-C14:1) in the cytosol. Phosphatidylserine decarboxylase (n-C14:1), encoded by YPO0364.
- Glycerol 3-phosphate + Palmitoyl-ACP (n-C16:0ACP) -> 1-hexadecanoyl-sn-glycerol 3-phosphate + acyl carrier protein in the cytosol. glycerol-3-phosphate acyltransferase (C16:0) (EC 2.3.1.15), encoded by YPO0312.
- 1-hexadecanoyl-sn-glycerol 3-phosphate + Palmitoyl-ACP (n-C16:0ACP) -> acyl carrier protein + 1;2-dihexadecanoyl-sn-glycerol 3-phosphate in the cytosol. 1-hexadecanoyl-sn-glycerol 3-phosphate O-acyltransferase (n-C16:0) (EC 2.3.1.51), encoded by YPO0672.
- H2O + 1;2-dihexadecanoyl-sn-glycerol 3-phosphate -> 1;2-Diacyl-sn-glycerol (dihexadecanoyl; n-C16:0) + Phosphate in the cytosol. Phosphatidate phosphatase (n-C16:0) (EC 3.1.3.4), encoded by YPO2223.
- 1;2-Diacyl-sn-glycerol (dihexadecanoyl; n-C16:0) + ATP -> ADP + H+ + 1;2-dihexadecanoyl-sn-glycerol 3-phosphate in the cytosol. diacylglycerol kinase (n-C16:0) (EC 2.7.1.107), encoded by YPO0313.
- CTP + H+ + 1;2-dihexadecanoyl-sn-glycerol 3-phosphate -> CDP-1;2-dihexadecanoylglycerol + Diphosphate in the cytosol. CDP-diglyceride synthase (EC 2.7.7.41), encoded by YPO1050 or YPO2816.
- CDP-1;2-dihexadecanoylglycerol + H2O -> CMP + 2 H+ + 1;2-dihexadecanoyl-sn-glycerol 3-phosphate in the cytosol. CDP-Diacylglycerol pyrophostatase (n-C16:0) (EC 3.6.1.26), encoded by YPO3986.
- CDP-1;2-dihexadecanoylglycerol + Glycerol 3-phosphate <-> CMP + H+ + Phosphatidylglycerophosphate (dihexadecanoyl; n-C16:0) in the cytosol. Phosphatidylglycerol synthase (n-C16:0) (EC 2.7.8.5), encoded by YPO1867.
- H2O + Phosphatidylglycerophosphate (dihexadecanoyl; n-C16:0) -> Phosphatidylglycerol (dihexadecanoyl; n-C16:0) + Phosphate in the cytosol. phosphatidylglycerol phosphate phosphatase (n-C16:0) (EC 3.1.3.27), encoded by YPO3179 or YPO2223.
- 2-Acyl-sn-glycero-3-phosphoethanolamine (n-C16:0) + Phosphatidylglycerol (dihexadecanoyl; n-C16:0) -> acyl phosphatidylglycerol (n-C16:0) + sn-Glycero-3-phosphoethanolamine in the cytosol. Lysophospholipase L2 (acyltransferase; 2-acyl-glycerophosphoethanolamine; n-C16:0), encoded by YPO3830.
- 2-Acyl-sn-glycero-3-phosphoglycerol (n-C16:0) + Phosphatidylglycerol (dihexadecanoyl; n-C16:0) -> acyl phosphatidylglycerol (n-C16:0) + Glycerophosphoglycerol in the cytosol. Lysophospholipase L2 (acyltransferase; 2-acyl-glycerophosphoglycerol; n-C16:0), encoded by YPO3830.
- CDP-1;2-dihexadecanoylglycerol + L-Serine -> CMP + H+ + phosphatidylserine (dihexadecanoyl; n-C16:0) in the cytosol. Phosphatidylserine syntase (n-C16:0) (EC 2.7.8.8), encoded by YPO3273.
- H+ + phosphatidylserine (dihexadecanoyl; n-C16:0) -> CO2 + phosphatidylethanolamine (dihexadecanoyl; n-C16:0) in the cytosol. Phosphatidylserine decarboxylase (n-C16:0) (EC 4.1.1.65), encoded by YPO0364.
- Glycerol 3-phosphate + cis-hexadec-9-enoyl-[acyl-carrier protein] (n-C16:1) -> 1-hexadec-9-enoyl-sn-glycerol 3-phosphate + acyl carrier protein in the cytosol. glycerol-3-phosphate acyltransferase (C16:1) (EC 2.3.1.15), encoded by YPO0312.
- 1-hexadec-9-enoyl-sn-glycerol 3-phosphate + cis-hexadec-9-enoyl-[acyl-carrier protein] (n-C16:1) -> acyl carrier protein + 1;2-dihexadec-9-enoyl-sn-glycerol 3-phosphate in the cytosol. 1-hexadec-7-enoyl-sn-glycerol 3-phosphate O-acyltransferase (n-C16:1) (EC 2.3.1.51), encoded by YPO0672.
- H2O + 1;2-dihexadec-9-enoyl-sn-glycerol 3-phosphate -> 1;2-Diacyl-sn-glycerol (dihexadec-9-enoyl; n-C16:1) + Phosphate in the cytosol. Phosphatidate phosphatase (n-C16:1), encoded by YPO2223.
- 1;2-Diacyl-sn-glycerol (dihexadec-9-enoyl; n-C16:1) + ATP -> ADP + H+ + 1;2-dihexadec-9-enoyl-sn-glycerol 3-phosphate in the cytosol. diacylglycerol kinase (n-C16:1), encoded by YPO0313.
- CTP + H+ + 1;2-dihexadec-9-enoyl-sn-glycerol 3-phosphate -> CDP-1;2-dihexadec-9-enoylglycerol + Diphosphate in the cytosol. CDP-diglyceride synthase (EC 2.7.7.41), encoded by YPO1050 or YPO2816.
- CDP-1;2-dihexadec-9-enoylglycerol + H2O -> CMP + 2 H+ + 1;2-dihexadec-9-enoyl-sn-glycerol 3-phosphate in the cytosol. CDP-Diacylglycerol pyrophostatase (n-C16:1) (EC 3.6.1.26), encoded by YPO3986.
- CDP-1;2-dihexadec-9-enoylglycerol + Glycerol 3-phosphate <-> CMP + H+ + Phosphatidylglycerophosphate (dihexadec-9-enoyl; n-C16:1) in the cytosol. Phosphatidylglycerol synthase (n-C16:1) (EC 2.7.8.5), encoded by YPO1867.
- H2O + Phosphatidylglycerophosphate (dihexadec-9-enoyl; n-C16:1) -> Phosphatidylglycerol (dihexadec-9-enoyl; n-C16:1) + Phosphate in the cytosol. phosphatidylglycerol phosphate phosphatase (n-C16:1) (EC 3.1.3.27), encoded by YPO3179 or YPO2223.
- 2 S-Adenosyl-L-methionine + Phosphatidylglycerol (dihexadec-9-enoyl; n-C16:1) -> 2 S-Adenosyl-L-homocysteine + cyclopropane phosphatidylglycerol (dihexadec-9;10-cyclo-anoyl; n-C16:0 cyclo) + 2 H+ in the cytosol. cyclopropane fatty acid synthase (Phosphatidylglycerol; n-C16:0) (EC 2.1.1.79), encoded by YPO2390.
- 2-Acyl-sn-glycero-3-phosphoethanolamine (n-C16:1) + Phosphatidylglycerol (dihexadec-9-enoyl; n-C16:1) -> acyl phosphatidylglycerol (n-C16:1) + sn-Glycero-3-phosphoethanolamine in the cytosol. Lysophospholipase L2 (acyltransferase; 2-acyl-glycerophosphoethanolamine; n-C16:1), encoded by YPO3830.
- 2-Acyl-sn-glycero-3-phosphoglycerol (n-C16:1) + Phosphatidylglycerol (dihexadec-9-enoyl; n-C16:1) -> acyl phosphatidylglycerol (n-C16:1) + Glycerophosphoglycerol in the cytosol. Lysophospholipase L2 (acyltransferase; 2-acyl-glycerophosphoglycerol; n-C16:1), encoded by YPO3830.
- CDP-1;2-dihexadec-9-enoylglycerol + L-Serine -> CMP + H+ + phosphatidylserine (dihexadec-9-enoyl; n-C16:1) in the cytosol. Phosphatidylserine syntase (n-C16:1) (EC 2.7.8.8), encoded by YPO3273.
- H+ + phosphatidylserine (dihexadec-9-enoyl; n-C16:1) -> CO2 + phosphatidylethanolamine (dihexadec-9enoyl; n-C16:1) in the cytosol. Phosphatidylserine decarboxylase (n-C16:1) (EC 4.1.1.65), encoded by YPO0364.
- 2 S-Adenosyl-L-methionine + phosphatidylethanolamine (dihexadec-9enoyl; n-C16:1) -> 2 S-Adenosyl-L-homocysteine + cyclopropane phosphatidylethanolamine (dihexadec-9;10-cyclo-anoyl; n-C16:0 cyclo) + 2 H+ in the cytosol. cyclopropane fatty acid synthase (Phosphatidylethanolamine; n-C16:0) (EC 2.1.1.79), encoded by YPO2390.
- Glycerol 3-phosphate + Octadecanoyl-ACP (n-C18:0ACP) -> 1-octadecanoyl-sn-glycerol 3-phosphate + acyl carrier protein in the cytosol. glycerol-3-phosphate acyltransferase (C18:0) (EC 2.3.1.15), encoded by YPO0312.
- 1-octadecanoyl-sn-glycerol 3-phosphate + Octadecanoyl-ACP (n-C18:0ACP) -> acyl carrier protein + 1;2-dioctadecanoyl-sn-glycerol 3-phosphate in the cytosol. 1-octadecanoyl-sn-glycerol 3-phosphate O-acyltransferase (n-C18:0) (EC 2.3.1.51), encoded by YPO0672.
- H2O + 1;2-dioctadecanoyl-sn-glycerol 3-phosphate -> 1;2-Diacyl-sn-glycerol (dioctadecanoyl; n-C18:0) + Phosphate in the cytosol. Phosphatidate phosphatase (n-C18:0), encoded by YPO2223.
- 1;2-Diacyl-sn-glycerol (dioctadecanoyl; n-C18:0) + ATP -> ADP + H+ + 1;2-dioctadecanoyl-sn-glycerol 3-phosphate in the cytosol. diacylglycerol kinase (n-C18:0), encoded by YPO0313.
- CTP + H+ + 1;2-dioctadecanoyl-sn-glycerol 3-phosphate -> CDP-1;2-dioctadecanoylglycerol + Diphosphate in the cytosol. CDP-diglyceride synthase (EC 2.7.7.41), encoded by YPO1050 or YPO2816.
- CDP-1;2-dioctadecanoylglycerol + H2O -> CMP + 2 H+ + 1;2-dioctadecanoyl-sn-glycerol 3-phosphate in the cytosol. CDP-Diacylglycerol pyrophostatase (n-C18:0) (EC 3.6.1.26), encoded by YPO3986.
- CDP-1;2-dioctadecanoylglycerol + Glycerol 3-phosphate <-> CMP + H+ + Phosphatidylglycerophosphate (dioctadecanoyl; n-C18:0) in the cytosol. Phosphatidylglycerol synthase (n-C18:0) (EC 2.7.8.5), encoded by YPO1867.
- H2O + Phosphatidylglycerophosphate (dioctadecanoyl; n-C18:0) -> Phosphatidylglycerol (dioctadecanoyl; n-C18:0) + Phosphate in the cytosol. phosphatidylglycerol phosphate phosphatase (n-C18:0) (EC 3.1.3.27), encoded by YPO2223 or YPO3179.
- 2-Acyl-sn-glycero-3-phosphoethanolamine (n-C18:0) + Phosphatidylglycerol (dioctadecanoyl; n-C18:0) -> acyl phosphatidylglycerol (n-C18:0) + sn-Glycero-3-phosphoethanolamine in the cytosol. Lysophospholipase L2 (acyltransferase; 2-acyl-glycerophosphoethanolamine; n-C18:0), encoded by YPO3830.
- 2-Acyl-sn-glycero-3-phosphoglycerol (n-C18:0) + Phosphatidylglycerol (dioctadecanoyl; n-C18:0) -> acyl phosphatidylglycerol (n-C18:0) + Glycerophosphoglycerol in the cytosol. Lysophospholipase L2 (acyltransferase; 2-acyl-glycerophosphoglycerol; n-C18:0), encoded by YPO3830.
- CDP-1;2-dioctadecanoylglycerol + L-Serine -> CMP + H+ + phosphatidylserine (dioctadecanoyl; n-C18:0) in the cytosol. Phosphatidylserine syntase (n-C18:0) (EC 2.7.8.8), encoded by YPO3273.
- H+ + phosphatidylserine (dioctadecanoyl; n-C18:0) -> CO2 + phosphatidylethanolamine (dioctadecanoyl; n-C18:0) in the cytosol. Phosphatidylserine decarboxylase (n-C18:0) (EC 4.1.1.65), encoded by YPO0364.
- Glycerol 3-phosphate + cis-octadec-11-enoyl-[acyl-carrier protein] (n-C18:1) -> 1-octadec-11-enoyl-sn-glycerol 3-phosphate + acyl carrier protein in the cytosol. glycerol-3-phosphate acyltransferase (C18:1) (EC 2.3.1.15), encoded by YPO0312.
- 1-octadec-11-enoyl-sn-glycerol 3-phosphate + cis-octadec-11-enoyl-[acyl-carrier protein] (n-C18:1) -> acyl carrier protein + 1;2-dioctadec-11-enoyl-sn-glycerol 3-phosphate in the cytosol. 1-octadec-7-enoyl-sn-glycerol 3-phosphate O-acyltransferase (n-C18:1) (EC 2.3.1.51), encoded by YPO0672.
- H2O + 1;2-dioctadec-11-enoyl-sn-glycerol 3-phosphate -> 1;2-Diacyl-sn-glycerol (dioctadec-11-enoyl; n-C18:1) + Phosphate in the cytosol. Phosphatidate phosphatase (n-C18:1), encoded by YPO2223.
- 1;2-Diacyl-sn-glycerol (dioctadec-11-enoyl; n-C18:1) + ATP -> ADP + H+ + 1;2-dioctadec-11-enoyl-sn-glycerol 3-phosphate in the cytosol. diacylglycerol kinase (n-C18:1), encoded by YPO0313.
- CTP + H+ + 1;2-dioctadec-11-enoyl-sn-glycerol 3-phosphate -> CDP-1;2-dioctadec-11-enoylglycerol + Diphosphate in the cytosol. CDP-diglyceride synthase (EC 2.7.7.41), encoded by YPO1050 or YPO2816.
- CDP-1;2-dioctadec-11-enoylglycerol + H2O -> CMP + 2 H+ + 1;2-dioctadec-11-enoyl-sn-glycerol 3-phosphate in the cytosol. CDP-Diacylglycerol pyrophostatase (n-C18:1) (EC 3.6.1.26), encoded by YPO3986.
- CDP-1;2-dioctadec-11-enoylglycerol + Glycerol 3-phosphate <-> CMP + H+ + Phosphatidylglycerophosphate (dioctadec-11-enoyl; n-C18:1) in the cytosol. Phosphatidylglycerol synthase (n-C18:1) (EC 2.7.8.5), encoded by YPO1867.
- H2O + Phosphatidylglycerophosphate (dioctadec-11-enoyl; n-C18:1) -> Phosphatidylglycerol (dioctadec-11-enoyl; n-C18:1) + Phosphate in the cytosol. phosphatidylglycerol phosphate phosphatase (n-C18:1) (EC 3.1.3.27), encoded by YPO3179 or YPO2223.
- 2 S-Adenosyl-L-methionine + Phosphatidylglycerol (dioctadec-11-enoyl; n-C18:1) -> 2 S-Adenosyl-L-homocysteine + cyclopropane phosphatidylglycerol (dioctadec-11;12-cyclo-anoyl; n-C18:0 cyclo) + 2 H+ in the cytosol. cyclopropane fatty acid synthase (Phosphatidylglycerol; n-C18:0) (EC 2.1.1.79), encoded by YPO2390.
- 2-Acyl-sn-glycero-3-phosphoethanolamine (n-C18:1) + Phosphatidylglycerol (dioctadec-11-enoyl; n-C18:1) -> acyl phosphatidylglycerol (n-C18:1) + sn-Glycero-3-phosphoethanolamine in the cytosol. Lysophospholipase L2 (acyltransferase; 2-acyl-glycerophosphoethanolamine; n-C18:1), encoded by YPO3830.
- 2-Acyl-sn-glycero-3-phosphoglycerol (n-C18:1) + Phosphatidylglycerol (dioctadec-11-enoyl; n-C18:1) -> acyl phosphatidylglycerol (n-C18:1) + Glycerophosphoglycerol in the cytosol. Lysophospholipase L2 (acyltransferase; 2-acyl-glycerophosphoglycerol; n-C18:1), encoded by YPO3830.
- CDP-1;2-dioctadec-11-enoylglycerol + L-Serine -> CMP + H+ + phosphatidylserine (dioctadec-11-enoyl; n-C18:1) in the cytosol. Phosphatidylserine syntase (n-C18:1) (EC 2.7.8.8), encoded by YPO3273.
- H+ + phosphatidylserine (dioctadec-11-enoyl; n-C18:1) -> CO2 + phosphatidylethanolamine (dioctadec-11-enoyl; n-C18:1) in the cytosol. Phosphatidylserine decarboxylase (n-C18:1) (EC 4.1.1.65), encoded by YPO0364.
- 2 S-Adenosyl-L-methionine + phosphatidylethanolamine (dioctadec-11-enoyl; n-C18:1) -> 2 S-Adenosyl-L-homocysteine + cyclopropane phosphatidylethanolamine (dioctadec-11;12-cyclo-anoyl; n-C18:0 cyclo) + 2 H+ in the cytosol. cyclopropane fatty acid synthase (Phosphatidylethanolamine; n-C18:0) (EC 2.1.1.79), encoded by YPO2390.
- CDP-1;2-ditetradecanoylglycerol + L-Serine -> CMP + H+ + phosphatidylserine (ditetradecanoyl; n-C14:0) in the cytosol. Phosphatidylserine syntase (n-C14:0), encoded by YPO3273.
- H+ + phosphatidylserine (ditetradecanoyl; n-C14:0) -> CO2 + phosphatidylethanolamine (ditetradecanoyl; n-C14:0) in the cytosol. Phosphatidylserine decarboxylase (n-C14:0), encoded by YPO0364.
- 2-Acyl-sn-glycero-3-phosphoglycerol (n-C12:0) + Phosphatidylglycerol (didodecanoyl; n-C12:0) -> acyl phosphatidylglycerol (n-C12:0) + Glycerophosphoglycerol in the cytosol. Lysophospholipase L2 (acyltransferase; 2-acyl-glycerophosphoglycerol; n-C12:0), encoded by YPO3830.
- CDP-1;2-didodecanoylglycerol + L-Serine -> CMP + H+ + phosphatidylserine (didodecanoyl; n-C12:0) in the cytosol. Phosphatidylserine syntase (n-C12:0) (EC 2.7.8.8), encoded by YPO3273.
- H+ + phosphatidylserine (didodecanoyl; n-C12:0) -> CO2 + phosphatidylethanolamine (didodecanoyl; n-C12:0) in the cytosol. Phosphatidylserine decarboxylase (n-C12:0) (EC 4.1.1.65), encoded by YPO0364.
- Glycerophosphoserine + H2O -> Glycerol 3-phosphate + H+ + L-Serine in the cytosol. Glycerophosphodiester phosphodiesterase (Glycerophosphoserine) (EC 3.1.4.46), encoded by YPO3827.
- sn-Glycero-3-phospho-1-inositol + H2O -> Glycerol 3-phosphate + H+ + myo-Inositol in the cytosol. Glycerophosphodiester phosphodiesterase (Glycerophosphoinositol) (EC 3.1.4.44), encoded by YPO3827.
- 2-dodecanoyl-sn-glycerol 3-phosphate + H2O -> Dodecanoate (n-C12:0) + Glycerol 3-phosphate + 2 H+ in the cytosol. Lysophospholipase L2 (2-acylglycerophosphotidate; n-C12:0) (EC 3.1.1.5), encoded by YPO3830.
- 2-Acyl-sn-glycero-3-phosphoethanolamine (n-C12:0) + ATP + Dodecanoate (n-C12:0) -> AMP + phosphatidylethanolamine (didodecanoyl; n-C12:0) + Diphosphate in the cytosol. 2-acyl-glycerophospho-ethanolamine acyltransferase (n-C12:0), encoded by YPO0793.
- 2-Acyl-sn-glycero-3-phosphoglycerol (n-C12:0) + ATP + Dodecanoate (n-C12:0) -> AMP + Phosphatidylglycerol (didodecanoyl; n-C12:0) + Diphosphate in the cytosol. 2-acyl-glycerophospho-glycerol acyltransferase (n-C12:0), encoded by YPO0793.
- 2-tetradecanoyl-sn-glycerol 3-phosphate + H2O -> Glycerol 3-phosphate + 2 H+ + tetradecanoate (n-C14:0) in the cytosol. Lysophospholipase L2 (2-acylglycerophosphotidate; n-C14:0) (EC 3.1.1.5), encoded by YPO3830.
- 2-Acyl-sn-glycero-3-phosphoethanolamine (n-C14:0) + ATP + tetradecanoate (n-C14:0) -> AMP + phosphatidylethanolamine (ditetradecanoyl; n-C14:0) + Diphosphate in the cytosol. 2-acyl-glycerophospho-ethanolamine acyltransferase (n-C14:0), encoded by YPO0793.
- 2-Acyl-sn-glycero-3-phosphoglycerol (n-C14:0) + ATP + tetradecanoate (n-C14:0) -> AMP + Phosphatidylglycerol (ditetradecanoyl; n-C14:0) + Diphosphate in the cytosol. 2-acyl-glycerophospho-glycerol acyltransferase (n-C14:0), encoded by YPO0793.
- 2-tetradec-7-enoyl-sn-glycerol 3-phosphate + H2O -> Glycerol 3-phosphate + 2 H+ + tetradecenoate (n-C14:1) in the cytosol. Lysophospholipase L2 (2-acylglycerophosphotidate; n-C14:1) (EC 3.1.1.5), encoded by YPO3830.
- 2-Acyl-sn-glycero-3-phosphoethanolamine (n-C14:1) + ATP + tetradecenoate (n-C14:1) -> AMP + phosphatidylethanolamine (ditetradec-7-enoyl; n-C14:1) + Diphosphate in the cytosol. 2-acyl-glycerophospho-ethanolamine acyltransferase (n-C14:1), encoded by YPO0793.
- 2-Acyl-sn-glycero-3-phosphoglycerol (n-C14:1) + ATP + tetradecenoate (n-C14:1) -> AMP + Phosphatidylglycerol (ditetradec-7-enoyl; n-C14:1) + Diphosphate in the cytosol. 2-acyl-glycerophospho-glycerol acyltransferase (n-C14:1), encoded by YPO0793.
- 2-hexadecanoyl-sn-glycerol 3-phosphate + H2O -> Glycerol 3-phosphate + 2 H+ + Hexadecanoate (n-C16:0) in the cytosol. Lysophospholipase L2 (2-acylglycerophosphotidate; n-C16:0) (EC 3.1.1.5), encoded by YPO3830.
- 2-Acyl-sn-glycero-3-phosphoethanolamine (n-C16:0) + ATP + Hexadecanoate (n-C16:0) -> AMP + phosphatidylethanolamine (dihexadecanoyl; n-C16:0) + Diphosphate in the cytosol. 2-acyl-glycerophospho-ethanolamine acyltransferase (n-C16:0) (EC 2.3.1.40), encoded by YPO0793.
- 2-Acyl-sn-glycero-3-phosphoglycerol (n-C16:0) + ATP + Hexadecanoate (n-C16:0) -> AMP + Phosphatidylglycerol (dihexadecanoyl; n-C16:0) + Diphosphate in the cytosol. 2-acyl-glycerophospho-glycerol acyltransferase (n-C16:0), encoded by YPO0793.
- 2-hexadec-9-enoyl-sn-glycerol 3-phosphate + H2O -> Glycerol 3-phosphate + 2 H+ + Hexadecenoate (n-C16:1) in the cytosol. Lysophospholipase L2 (2-acylglycerophosphotidate; n-C16:1), encoded by YPO3830.
- 2-Acyl-sn-glycero-3-phosphoethanolamine (n-C16:1) + ATP + Hexadecenoate (n-C16:1) -> AMP + phosphatidylethanolamine (dihexadec-9enoyl; n-C16:1) + Diphosphate in the cytosol. 2-acyl-glycerophospho-ethanolamine acyltransferase (n-C16:1), encoded by YPO0793.

Subsystem: Glycerophospholipid metabolism